Purine catabolism in Acinetobacter radioresistens SK82
Subsystem of AGORA2 Acinetobacter radioresistens SK82, a genome-scale metabolic model of Acinetobacter radioresistens SK82, version 2.01. It holds 11 reactions and 16 genes.

reaction | equation | compartment | EC | gene rule | PMID
5AIZCDC: 5aizc decarboxylase | 5-amino-1-(5-phospho-D-ribosyl)imidazole-4-carboxylate + H+ => 5-amino-1-(5-phospho-D-ribosyl)imidazole + CO2 | cytosol | 4.1.1.21 | (ACIRA0001_RS13085 and ACIRA0001_RS13080) or ACIRA0001_RS13085 or ACIRA0001_RS13080 | -
5HISAH: 5-Hydroxyisourate amidohydrolase | 5-Hydroxyisourate + H2O <=> 5-Hydroxy-2-oxo-4-ureido-2,5-dihydro-1H-imidazole-5-carboxylate + H+ | cytosol | - | WP_005019184.1 or ACIRA0001_RS06915 or ACIRA0001_RS11365 | -
ADA: Adenosine Deaminase | Adenosine + H2O + H+ => Inosine + Ammonium | cytosol | 3.5.4.4 | ACIRA0001_RS07910 or WP_005014983.1 | -
PUNP5: Purine-Nucleoside Phosphorylase (Inosine) | Inosine + phosphate <=> Hypoxanthine + alpha-D-Ribose 1-phosphate | cytosol | 2.4.2.1, 2.4.2.15 | ACIRA0001_RS00770 or WP_005404712.1 | -
PUNP6: Purine-Nucleoside Phosphorylase (Deoxyinosine) | Deoxyinosine + phosphate <=> 2-Deoxy-D-ribose 1-phosphate + Hypoxanthine | cytosol | 2.4.2.1, 2.4.2.4 | ACIRA0001_RS00770 | -
PUNP2: Purine-Nucleoside Phosphorylase (Deoxyadenosine) | 2-deoxyadenosine + phosphate <=> 2-Deoxy-D-ribose 1-phosphate + Adenine | cytosol | 2.4.2.1 | ACIRA0001_RS00770 | -
PUNP4: Purine-Nucleoside Phosphorylase (Deoxyguanosine) | Deoxyguanosine + phosphate <=> 2-Deoxy-D-ribose 1-phosphate + Guanine | cytosol | 2.4.2.1, 2.4.2.4 | ACIRA0001_RS00770 | -
GUAD: Guanine Deaminase | Guanine + H2O + H+ => Ammonium + Xanthine | cytosol | 3.5.4.3 | (ACIRA0001_RS13025 or WP_005017555.1) or (WP_005014983.1 or ACIRA0001_RS07910) | -
XPPT: xanthine phosphoribosyltransferase | 5-Phospho-alpha-D-ribose 1-diphosphate + Xanthine => Diphosphate + Xanthosine 5-phosphate | cytosol | 2.4.2.22, 2.4.2.8 | ACIRA0001_RS13020 or (WP_005018404.1 or ACIRA0001_RS08460) | -
PUNP3: Purine-Nucleoside Phosphorylase (Guanosine) | Guanosine + phosphate <=> Guanine + alpha-D-Ribose 1-phosphate | cytosol | 2.4.2.1, 2.4.2.15 | ACIRA0001_RS00770 or WP_005404712.1 | -
ADNUC: adenosine hydrolase | Adenosine + H2O => Adenine + D-ribose | cytosol | 3.2.2.8 | WP_005015098.1 or ACIRA0001_RS01810 | -

Genes: ACIRA0001_RS13085, ACIRA0001_RS13080, WP_005019184.1, ACIRA0001_RS06915, ACIRA0001_RS11365, ACIRA0001_RS07910, WP_005014983.1, WP_005015098.1, ACIRA0001_RS01810, ACIRA0001_RS13025, WP_005017555.1, ACIRA0001_RS00770, WP_005404712.1, ACIRA0001_RS13020, WP_005018404.1, ACIRA0001_RS08460